adenine and adenosine salvage III in an organism or community that the file does not name
Subsystem of bin_023 (David-Lee86/min-com-choc), a genome-scale metabolic model of an organism or community that the file does not name. It holds 4 reactions and 6 genes.

1. Adenosine aminohydrolase (ADENODEAMIN-RXN)
   adenosine + H2O + H+ => inosine + ammonium  (cytosol)
   Genes: (bin_023_contig15_19598_20182_+) or (bin_023_contig35_30518_31627_+)

2. inosine:orthophosphate ribosyltransferase (INOPHOSPHOR-RXN)
   inosine + phosphate <=> hypoxanthine + α-D-ribose-1-phosphate  (cytosol)
   Genes: bin_023_contig83_28025_28309_-

3. hypoxanthine phosphoribosyltransferase (HYPOXANPRIBOSYLTRAN-RXN)
   hypoxanthine + 5-phospho-α-D-ribose 1-diphosphate => IMP + diphosphate  (cytosol)
   Genes: (bin_023_contig63_9872_10300_-) or (bin_023_contig97_3063_3521_-) or (bin_023_contig19_2383_2925_-)

4. Adenosine:orthophosphate ribosyltransferase (ADENPHOSPHOR-RXN)
   adenosine + phosphate <=> adenine + α-D-ribose-1-phosphate  (cytosol)
   Genes: bin_023_contig83_28025_28309_-